Chlorocyclohexane and chlorobenzene degradation - Rhodopseudomonas palustris DX-1
KEGG pathway rpx00361
Organism: Rhodopseudomonas palustris DX-1 (Prokaryotes > Bacteria > Alphaproteobacteria > Rhodopseudomonas)
Genes are placed on KEGG's reference pathway by orthology. The organism may not use every step.
Only part of this genome's gene assignments is listed here.
Class: Metabolism > Xenobiotics biodegradation and metabolism

Reactions
* 2-Chloromaleylacetate => 2-Maleylacetate. 2-Chloromaleylacetate + NADH <=> 2-Maleylacetate + NAD+ + Cl- (R05355, EC 1.3.1.32). Catalysed by maleylacetate reductase: Rpdx1_5009.
* Benzene-1,2,4-triol => 2-Maleylacetate. Benzene-1,2,4-triol + Oxygen <=> 2-Maleylacetate (R03891, EC 1.13.11.37). Catalysed by hydroxyquinol 1,2-dioxygenase: Rpdx1_3377.
* 2,5-Dichloro-carboxymethylenebut-2-en-4-olide => 2,5-Dichloro-4-oxohex-2-enedioate. 2,5-Dichloro-carboxymethylenebut-2-en-4-olide + H2O <=> 2,5-Dichloro-4-oxohex-2-enedioate (R06835, EC 3.1.1.45). Catalysed by carboxymethylenebutenolidase: Rpdx1_1365, Rpdx1_5017.
* 2,5-Dichloro-4-oxohex-2-enedioate => 2-Chloro-3-oxoadipate. 2,5-Dichloro-4-oxohex-2-enedioate + 2 NADH + 2 H+ <=> 2-Chloro-3-oxoadipate + Hydrochloric acid + 2 NAD+ (R06848, EC 1.3.1.32). Catalysed by maleylacetate reductase: Rpdx1_5009.
* Chloroacetic acid => Glycolate. Chloroacetic acid + H2O <=> Glycolate + Hydrochloric acid (R05287, EC 3.8.1.2, 3.8.1.3). Catalysed by 2-haloacid dehalogenase: Rpdx1_3009, Rpdx1_4413; haloacetate dehalogenase: Rpdx1_0929, Rpdx1_1333.
* cis-2-Chloro-4-carboxymethylenebut-2-en-1,4-olide => 2-Chloromaleylacetate. cis-2-Chloro-4-carboxymethylenebut-2-en-1,4-olide + H2O <=> 2-Chloromaleylacetate (R05511, EC 3.1.1.45). Catalysed by carboxymethylenebutenolidase: Rpdx1_1365, Rpdx1_5017.
* trans-4-Carboxymethylenebut-2-en-4-olide => 2-Maleylacetate. trans-4-Carboxymethylenebut-2-en-4-olide + H2O <=> 2-Maleylacetate (R06838, EC 3.1.1.45). Catalysed by carboxymethylenebutenolidase: Rpdx1_1365, Rpdx1_5017.
* cis-4-Carboxymethylenebut-2-en-4-olide => 2-Maleylacetate. cis-4-Carboxymethylenebut-2-en-4-olide + H2O <=> 2-Maleylacetate (R03893, EC 3.1.1.45). Catalysed by carboxymethylenebutenolidase: Rpdx1_1365, Rpdx1_5017.
* Protoanemonin => cis-Acetylacrylate. Protoanemonin + H2O <=> cis-Acetylacrylate (R05510, EC 3.1.1.45). Catalysed by carboxymethylenebutenolidase: Rpdx1_1365, Rpdx1_5017.
* 2,3,5-Trichlorodienelactone => 2,3,5-Trichloromaleylacetate. 2,3,5-Trichlorodienelactone + H2O <=> 2,3,5-Trichloromaleylacetate (R09136, EC 3.1.1.45). Catalysed by carboxymethylenebutenolidase: Rpdx1_1365, Rpdx1_5017.
* 2,3,5-Trichloromaleylacetate => 2,4-Dichloro-3-oxoadipate. 2,3,5-Trichloromaleylacetate + 2 NADH + 2 H+ <=> 2,4-Dichloro-3-oxoadipate + 2 NAD+ + Hydrochloric acid (R09137, EC 1.3.1.32). Catalysed by maleylacetate reductase: Rpdx1_5009.
* 2,3,5-Trichloromaleylacetate => 2,4-Dichloro-3-oxoadipate. 2,3,5-Trichloromaleylacetate + 2 NADPH + 2 H+ <=> 2,4-Dichloro-3-oxoadipate + 2 NADP+ + Hydrochloric acid (R09138, EC 1.3.1.32). Catalysed by maleylacetate reductase: Rpdx1_5009.
